model_1 (rafaefarrukh/BSc_Thesis): ATP-driven transport
Organism: an organism or community that the file does not name
12 reactions and 14 genes.
The model file names no subsystems; reactions are grouped by the subsystem or pathway that their identifiers have in BiGG, VMH, KEGG or MetaCyc, so a group may be only a fragment of its pathway.

1. L-arginine transport via ABC system, EC 3.6.3.21
   L-Arginine [extracellular space] + ATP [cytosol] + H2O [cytosol] => ADP [cytosol] + L-Arginine [cytosol] + H+ [cytosol] + Phosphate [cytosol]
   Genes: BHNFPM_02631 or BHNFPM_02821 or BHNFPM_02822 or BHNFPM_02823 or (BHNFPM_02821 and BHNFPM_03138 and BHNFPM_03709)
   Rhea 29879, 29880; MetaNetX MNXR95952

2. L-asparagine transport via ABC system
   L-Asparagine [extracellular space] + ATP [cytosol] + H2O [cytosol] => ADP [cytosol] + L-Asparagine [cytosol] + H+ [cytosol] + Phosphate [cytosol]
   Genes: BHNFPM_02631 or BHNFPM_02821 or BHNFPM_03138 or BHNFPM_03709
   MetaNetX MNXR96065

3. Glycine transport via ABC system
   ATP [cytosol] + Glycine [extracellular space] + H2O [cytosol] => ADP [cytosol] + Glycine [cytosol] + H+ [cytosol] + Phosphate [cytosol]
   Genes: BHNFPM_02631 or BHNFPM_02821 or BHNFPM_03138 or BHNFPM_03709
   MetaNetX MNXR100367

4. L-lysine transport via ABC system, EC 3.6.3.21
   ATP [cytosol] + H2O [cytosol] + L-Lysine [extracellular space] => ADP [cytosol] + H+ [cytosol] + L-Lysine [cytosol] + Phosphate [cytosol]
   Genes: BHNFPM_02631 or BHNFPM_02821 or BHNFPM_03138 or BHNFPM_03709
   Rhea 29887, 29888; MetaNetX MNXR101265

5. NAabc
   ATP [cytosol] + H2O [cytosol] + Sodium [extracellular space] => ADP [cytosol] + H+ [cytosol] + Sodium [cytosol] + Phosphate [cytosol]
   Genes: BHNFPM_01289 or BHNFPM_01850

6. NO3abc
   ATP [cytosol] + H2O [cytosol] + Nitrate [extracellular space] => ADP [cytosol] + H+ [cytosol] + Nitrate [cytosol] + Phosphate [cytosol]
   Genes: BHNFPM_01586 or (BHNFPM_01588 and BHNFPM_01589 and BHNFPM_03337)

7. PHEabc
   ATP [cytosol] + H2O [cytosol] + L-Phenylalanine [extracellular space] => ADP [cytosol] + H+ [cytosol] + L-Phenylalanine [cytosol] + Phosphate [cytosol]
   Genes: BHNFPM_02631 or BHNFPM_02821 or BHNFPM_03138 or BHNFPM_03709

8. L-serine transport via ABC system
   ATP [cytosol] + H2O [cytosol] + L-Serine [extracellular space] => ADP [cytosol] + H+ [cytosol] + Phosphate [cytosol] + L-Serine [cytosol]
   Genes: BHNFPM_02631 or BHNFPM_02821 or BHNFPM_03138 or BHNFPM_03709
   MetaNetX MNXR104351

9. TAGabc
   ATP [cytosol] + H2O [cytosol] + D-Tagaturonate [extracellular space] => ADP [cytosol] + 2 H+ [cytosol] + Phosphate [cytosol] + D-Tagaturonate [cytosol]

10. L-threonine transport via ABC system
   ATP [cytosol] + H2O [cytosol] + L-Threonine [extracellular space] => ADP [cytosol] + H+ [cytosol] + Phosphate [cytosol] + L-Threonine [cytosol]
   Genes: BHNFPM_02631 or BHNFPM_02821 or BHNFPM_02891 or BHNFPM_02892 or (BHNFPM_03138 and BHNFPM_03709)
   MetaNetX MNXR104849

11. TRPabc
   ATP [cytosol] + H2O [cytosol] + L-Tryptophan [extracellular space] => ADP [cytosol] + H+ [cytosol] + Phosphate [cytosol] + L-Tryptophan [cytosol]
   Genes: BHNFPM_02631 or BHNFPM_02821 or BHNFPM_03138 or BHNFPM_03709

12. TYRabc
   ATP [cytosol] + H2O [cytosol] + L-Tyrosine [extracellular space] => ADP [cytosol] + H+ [cytosol] + Phosphate [cytosol] + L-Tyrosine [cytosol]
   Genes: BHNFPM_02631 or BHNFPM_02821 or BHNFPM_03138 or BHNFPM_03709